Biosynthesis of vancomycin group antibiotics in Shewanella pealeana (strain ATCC 700345 / ANG-SQ1)
Subsystem of Path2Models BMID000000141049, a genome-scale metabolic model of Shewanella pealeana (strain ATCC 700345 / ANG-SQ1). It holds 1 reaction and 2 genes.
The model assigns no subsystems; reactions are grouped by the KEGG pathway of their KEGG reaction, so a group may be only a fragment of its pathway. Arrows are two-way because the pipeline did not curate directions.

reaction | equation | compartment | EC | gene rule | PMID
dTDPglucose 4,6-hydro-lyase | H2O + dTDP-4-dehydro-6-deoxy-alpha-D-glucose <=> dTDP-alpha-D-glucose | intracellular | 4.2.1.46 | Spea_1398 or MetaCyc_GHG5_1457_MONOMER | -